Reactions with no subsystem in Pseudomonas putida KT2440 (part 5 of 6)
Subsystem of pputida_growth_product_cost (HamedRst/GEM-engine), a genome-scale metabolic model of Pseudomonas putida KT2440. It holds 939 reactions and 413 genes.

634. glutamine synthetase
   ATP(4-) + L-glutamate(1-) + ammonium => ADP(3-) + L-glutamine + hydron + phosphate  (cytosol)
   Genes: glnA [PP_5046]

635. glutamyl tRNA Gln amidotransferase
   ATP(4-) + L-glutamine + L Glutamyl tRNA Gln + H2O => ADP(3-) + L Glutaminyl tRNA Gln + L-glutamate(1-) + hydron + phosphate  (cytosol)
   Genes: gatB [PP_0930] and gatA [PP_0931] and gatC [PP_0932]

636. gamma-glutamylcysteine synthetase
   ATP(4-) + L-cysteine zwitterion + L-glutamate(1-) => ADP(3-) + L-gamma-glutamyl-L-cysteinate(1-) + hydron + phosphate  (cytosol)
   Genes: gshA [PP_0243] or PP_3253

637. Glutaminyl tRNA synthetase, EC 6.1.1.18
   ATP(4-) + L-glutamine + TRNA Gln => adenosine 5'-monophosphate(2-) + L Glutaminyl tRNA Gln + diphosphate(3-)  (cytosol)
   Genes: glnS [PP_2904]

638. mycobactin reductase fadh
   FADH2(2-) + 2 Iron III chelated mycobactin T => FAD + 2 iron(2+) + 2 hydron + 2 Mycobactin T  (cytosol)

639. succinate dehyrdogenase
   FADH2(2-) + ubiquinone-8 <=> FAD + ubiquinol-8  (cytosol)
   Genes: etfA [PP_4201] and etfB [PP_4202] and PP_4203

640. Phosphonoacetaldehyde hydrolase
   H2O + Phosphonoacetaldehyde => acetaldehyde + phosphate  (cytosol)
   Genes: phnX [PP_2208]

641. R hydroxy acyl CoA thioesterase C50
   3 Hydroxpypentoyl CoA + H2O => 3 Hydroxypentanoic acid + coenzyme A(4-) + hydron  (cytosol)
   Genes: tesB [PP_4762]

642. adenosine 5 phosphosulfate reductase
   5'-adenylyl sulfate(2-) + Reduced thioredoxin => adenosine 5'-monophosphate(2-) + 2 hydron + sulfite + Oxidized thioredoxin  (cytosol)
   Genes: (cysH [PP_2328] and trx [PP_0510]) or (cysH [PP_2328] and trxC [PP_5069]) or (cysH [PP_2328] and trxA [PP_5215])

643. DsbD reductase
   Fused thioldisulfide interchange protein oxidized + Reduced thioredoxin => Fused thioldisulfide interchange protein reduced + Oxidized thioredoxin  (cytosol)
   Genes: (dsbD-I [PP_0561] and trxA [PP_5215]) or (dsbD-I [PP_0561] and trx [PP_0510]) or (dsbD-I [PP_0561] and trxC [PP_5069]) or (dsbD-II [PP_4235] and trxA [PP_5215]) or (dsbD-II [PP_4235] and trx [PP_0510]) or (dsbD-II [PP_4235] and trxC [PP_5069])

644. L methionine S oxide reductase, EC 1.8.4.5
   L-methionine (S)-S-oxide + Reduced thioredoxin => H2O + L-methionine + Oxidized thioredoxin  (cytosol)
   Genes: ((msrA [PP_0336] or PP_1877) and trxC [PP_5069]) or ((msrA [PP_0336] or PP_1877) and trxA [PP_5215]) or ((msrA [PP_0336] or PP_1877) and trx [PP_0510])

645. L methionine R sulfoxide reductase
   L-methionine (R)-S-oxide + Reduced thioredoxin => H2O + L-methionine + Oxidized thioredoxin  (cytosol)
   Genes: ((msrA [PP_0336] or PP_1877) and trxC [PP_5069]) or ((msrA [PP_0336] or PP_1877) and trxA [PP_5215]) or ((msrA [PP_0336] or PP_1877) and trx [PP_0510])

646. phosphoadenylyl sulfate reductase thioredoxin, EC 1.8.4.8
   3'-phosphonato-5'-adenylyl sulfate(4-) + Reduced thioredoxin => 2 hydron + adenosine 3',5'-bismonophosphate(4-) + sulfite + Oxidized thioredoxin  (cytosol)
   Genes: (cysH [PP_2328] and trx [PP_0510]) or (cysH [PP_2328] and trxC [PP_5069]) or (cysH [PP_2328] and trxA [PP_5215])

647. ribonucleoside diphosphate reductase GDP, EC 1.17.4.1
   GDP(3-) + Reduced thioredoxin => dGDP(3-) + H2O + Oxidized thioredoxin  (cytosol)
   Genes: (nrdB [PP_1177] and nrdA [PP_1179] and trxA [PP_5215]) or (nrdB [PP_1177] and nrdA [PP_1179] and trx [PP_0510]) or (nrdB [PP_1177] and nrdA [PP_1179] and trxC [PP_5069])

648. ribonucleoside diphosphate reductase CDP, EC 1.17.4.1
   CDP(3-) + Reduced thioredoxin => dCDP(3-) + H2O + Oxidized thioredoxin  (cytosol)
   Genes: (nrdB [PP_1177] and nrdA [PP_1179] and trxA [PP_5215]) or (nrdB [PP_1177] and nrdA [PP_1179] and trx [PP_0510]) or (nrdB [PP_1177] and nrdA [PP_1179] and trxC [PP_5069])

649. hydrogen peroxide reductase thioredoxin
   hydrogen peroxide + Reduced thioredoxin => 2 H2O + Oxidized thioredoxin  (cytosol)
   Genes: (PP_1235 and trxA [PP_5215]) or (PP_1235 and trx [PP_0510]) or (PP_1235 and trxC [PP_5069])

650. FMNH2 dependent monooxygenase methanesulfonate
   FMNH2(2-) + methanesulfonate + dioxygen => formaldehyde + FMN + H2O + hydron + sulfite  (cytosol)
   Genes: ssuD [PP_0238]

651. FMNH2 dependent monooxygenase ethanesulfonate
   ethanesulfonate + FMNH2(2-) + dioxygen => acetaldehyde + FMN + H2O + hydron + sulfite  (cytosol)
   Genes: ssuD [PP_0238]

652. FMNH2 dependent monooxygenase butanesulfonate
   butane-1-sulfonate + FMNH2(2-) + dioxygen => butanal + FMN + H2O + hydron + sulfite  (cytosol)
   Genes: ssuD [PP_0238]

653. FMNH2 dependent monooxygenase pentanesulfonate
   FMNH2(2-) + dioxygen + Pentanesulfonate => FMN + H2O + hydron + Pentanal + sulfite  (cytosol)
   Genes: ssuD [PP_0238]

654. FMNH2 dependent monooxygenase sulfoacetate
   FMNH2(2-) + dioxygen + sulfonatoacetate => FMN + glyoxylate + H2O + hydron + sulfite  (cytosol)
   Genes: ssuD [PP_0238]

655. FMNH2 dependent dimethylsulfone monooxygenase
   Dimethyl sulfone + 2 FMNH2(2-) + 2 dioxygen => formaldehyde + 2 FMN + 2 H2O + hydron + methanesulfonate  (cytosol)
   Genes: PP_2765

656. FMNH2 dependent monooxygenase
   FMNH2(2-) + dioxygen + taurine => ammonioacetaldehyde + FMN + H2O + hydron + sulfite  (cytosol)
   Genes: ssuD [PP_0238]

657. Ferrichrome reductase
   2 Ferrichrome + FMNH2(2-) => 2 iron(2+) + 2 Ferrichrome minus Fe III + FMN + 2 hydron  (cytosol)

658. Fe enterobactin reduction Fe III unloading
   2 Fe enterobactin + FMNH2(2-) => 2 enterobactin + 2 iron(2+) + FMN + 2 hydron  (cytosol)

659. ferroxamine reductase
   2 Ferroxamine + FMNH2(2-) => 2 iron(2+) + 2 Ferroxamine minus Fe 3 + FMN + 2 hydron  (cytosol)

660. mycobactin reductase fmn
   2 Iron III chelated mycobactin T + FMNH2(2-) => 2 iron(2+) + FMN + 2 hydron + 2 Mycobactin T  (cytosol)

661. 2 hydroxymuconic semi aldehyde
   2 Hydroxymuconate semialdehyde + H2O => formate + 2 hydron + 2-oxopent-4-enoate  (cytosol)
   Genes: pWW0_095

662. catechol 1 2 dioxygenase, EC 1.13.11.1
   Catechol + dioxygen => Cis cis Muconate + 2 hydron  (cytosol)
   Genes: catA-II [PP_3166] or catA-I [PP_3713]

663. Phosphatidylserine syntase n C181, EC 2.7.8.8
   CDP 1 2 dioctadec 11 enoylglycerol + L-serine => cytidine 5'-monophosphate(2-) + hydron + Phosphatidylserine dioctadec 11 enoyl n C181  (cytosol)
   Genes: PP_4677 or pssA [PP_3664]

664. Phosphatidylserine syntase n C161, EC 2.7.8.8
   CDP 1 2 dihexadec 9 enoylglycerol + L-serine => cytidine 5'-monophosphate(2-) + hydron + Phosphatidylserine dihexadec 9 enoyl n C161  (cytosol)
   Genes: PP_4677 or pssA [PP_3664]

665. Phosphatidylserine syntase n C141, EC 2.7.8.8
   CDP 1 2 ditetradec 7 enoylglycerol + L-serine => cytidine 5'-monophosphate(2-) + hydron + Phosphatidylserine ditetradec 7 enoyl n C141  (cytosol)
   Genes: pssA [PP_3664] or PP_4677

666. Phosphatidate phosphatase n C141, EC 3.1.3.4
   H2O + 1 2 ditetradec 7 enoyl sn glycerol 3 phosphate => 1,2-di-(7Z-tetradecenoyl)-sn-glycerol + phosphate  (cytosol)

667. diacylglycerol kinase n C141, EC 2.7.1.107
   1,2-di-(7Z-tetradecenoyl)-sn-glycerol + ATP(4-) => ADP(3-) + hydron + 1 2 ditetradec 7 enoyl sn glycerol 3 phosphate  (cytosol)
   Genes: dgkA-II [PP_2973] or dgkA-I [PP_1636]

668. Phosphatidylserine syntase n C140, EC 2.7.8.8
   CDP 1 2 ditetradecanoylglycerol + L-serine => cytidine 5'-monophosphate(2-) + hydron + Phosphatidylserine ditetradecanoyl n C140  (cytosol)
   Genes: pssA [PP_3664] or PP_4677

669. Phosphatidylserine syntase n C120, EC 2.7.8.8
   CDP 1 2 didodecanoylglycerol + L-serine => cytidine 5'-monophosphate(2-) + hydron + Phosphatidylserine didodecanoyl n C120  (cytosol)
   Genes: PP_4677 or pssA [PP_3664]

670. Phosphatidate phosphatase n C120, EC 3.1.3.4
   H2O + 1 2 didodecanoyl sn glycerol 3 phosphate => 1,2-dilauroyl-sn-glycerol + phosphate  (cytosol)

671. diacylglycerol kinase n C120, EC 2.7.1.107
   1,2-dilauroyl-sn-glycerol + ATP(4-) => ADP(3-) + hydron + 1 2 didodecanoyl sn glycerol 3 phosphate  (cytosol)
   Genes: dgkA-I [PP_1636] or dgkA-II [PP_2973]

672. 2 acyl acyl carrier protein glycerophospho glycerol acyltransferase n C160, EC 2.3.1.40
   2 Acyl sn glycero 3 phosphoethanolamine n C181 + Cis octadec 11 enoyl acyl carrier protein n C181 => Acyl carrier protein + Phosphatidylethanolamine dioctadec 11 enoyl n C181  (cytosol)
   Genes: PP_1700

673. glycerol 3 phosphate acyltransferase C181, EC 2.3.1.15
   sn-glycerol 3-phosphate(2-) + Cis octadec 11 enoyl acyl carrier protein n C181 => 1 octadec 11 enoyl sn glycerol 3 phosphate + Acyl carrier protein  (cytosol)
   Genes: plsB [PP_1520]

674. Phosphatidylserine syntase n C180, EC 2.7.8.8
   CDP 1 2 dioctadecanoylglycerol + L-serine => cytidine 5'-monophosphate(2-) + hydron + Phosphatidylserine dioctadecanoyl n C180  (cytosol)
   Genes: pssA [PP_3664] or PP_4677

675. Phosphatidate phosphatase n C180, EC 3.1.3.4
   H2O + 1 2 dioctadecanoyl sn glycerol 3 phosphate => 1,2-dioctadecanoyl-sn-glycerol + phosphate  (cytosol)

676. diacylglycerol kinase n C180, EC 2.7.1.107
   1,2-dioctadecanoyl-sn-glycerol + ATP(4-) => ADP(3-) + hydron + 1 2 dioctadecanoyl sn glycerol 3 phosphate  (cytosol)
   Genes: dgkA-I [PP_1636] or dgkA-II [PP_2973]

677. glycerol 3 phosphate acyltransferase C180, EC 2.3.1.15
   sn-glycerol 3-phosphate(2-) + Octadecanoyl ACP n C180ACP => 1-stearoyl-sn-glycero-3-phosphate(2-) + Acyl carrier protein  (cytosol)
   Genes: plsB [PP_1520]

678. 2 acyl acyl carrier protein glycerophospho glycerol acyltransferase n C160, EC 2.3.1.40
   2 Acyl sn glycero 3 phosphoethanolamine n C161 + Cis hexadec 9 enoyl acyl carrier protein n C161 => Acyl carrier protein + Phosphatidylethanolamine dihexadec 9enoyl n C161  (cytosol)
   Genes: PP_1700

679. fatty acyl ACP hydrolase, EC 3.1.2.14
   H2O + Cis hexadec 9 enoyl acyl carrier protein n C161 => Acyl carrier protein + hydron + palmitoleate  (cytosol)
   Genes: PP_0922

680. glycerol 3 phosphate acyltransferase C161, EC 2.3.1.15
   sn-glycerol 3-phosphate(2-) + Cis hexadec 9 enoyl acyl carrier protein n C161 => 1 hexadec 9 enoyl sn glycerol 3 phosphate + Acyl carrier protein  (cytosol)
   Genes: plsB [PP_1520]

681. fatty acyl ACP hydrolase, EC 3.1.2.14
   H2O + Cis tetradec 7 enoyl acyl carrier protein n C141 => Acyl carrier protein + hydron + myristoleate  (cytosol)
   Genes: PP_0922

682. glycerol 3 phosphate acyltransferase C141, EC 2.3.1.15
   sn-glycerol 3-phosphate(2-) + Cis tetradec 7 enoyl acyl carrier protein n C141 => 1 tetradec 7 enoyl sn glycerol 3 phosphate + Acyl carrier protein  (cytosol)
   Genes: plsB [PP_1520]

683. LPS heptose kinase I P putida LPS core synthesis
   ATP(4-) + Heptosyl heptosyl kdo2 lipidA from pseudomonas => ADP(3-) + hydron + Heptosyl 1 3 phospho 4 heptosyl 1 5 kdo2 lipidA  (cytosol)
   Genes: waaP [PP_0344]

684. LPS heptose kinase II Pputida LPS core synthesis
   ATP(4-) + Heptosyl 1 3 phospho 4 heptosyl 1 5 kdo2 lipidA => ADP(3-) + hydron + Heptosyl 1 3 biphospho 2 4 heptosyl 1 5 kdo2 lipidA  (cytosol)
   Genes: PP_0346 or PP_0345

685. UDP sugar hydrolase pseudomonas specific
   H2O + UDP 2 3 3 hydroxydode decanoyl glucosamine => 2 hydron + 2 3 3 hydroxydode decanoyl beta D glucosaminyl 1 phosphate + uridine 5'-monophosphate(2-)  (cytosol)
   Genes: lpxH [PP_2902]

686. 2 acyl acyl carrier protein glycerophospho glycerol acyltransferase n C160, EC 2.3.1.40
   2-hexadecanoyl-sn-glycero-3-phosphoethanolamine zwitterion + Palmitoyl ACP n C160ACP => Acyl carrier protein + 1,2-dihexadecanoyl-sn-glycero-3-phosphoethanolamine zwitterion  (cytosol)
   Genes: PP_1700

687. fatty acyl ACP hydrolase, EC 3.1.2.14
   H2O + Palmitoyl ACP n C160ACP => Acyl carrier protein + hydron + hexadecanoate  (cytosol)
   Genes: PP_0922

688. glycerol 3 phosphate acyltransferase C160, EC 2.3.1.15
   sn-glycerol 3-phosphate(2-) + Palmitoyl ACP n C160ACP => 1-palmitoyl-sn-glycerol 3-phosphate(2-) + Acyl carrier protein  (cytosol)
   Genes: plsB [PP_1520]

689. fatty acyl ACP hydrolase, EC 3.1.2.14
   H2O + Myristoyl ACP n C140ACP => Acyl carrier protein + hydron + tetradecanoate  (cytosol)
   Genes: PP_0922

690. glycerol 3 phosphate acyltransferase C140, EC 2.3.1.15
   sn-glycerol 3-phosphate(2-) + Myristoyl ACP n C140ACP => 1 tetradecanoyl sn glycerol 3 phosphate + Acyl carrier protein  (cytosol)
   Genes: plsB [PP_1520]

691. fatty acyl ACP hydrolase, EC 3.1.2.14
   Dodecanoyl ACP n C120ACP + H2O => Acyl carrier protein + dodecanoate + hydron  (cytosol)
   Genes: PP_0922

692. glycerol 3 phosphate acyltransferase C120, EC 2.3.1.15
   Dodecanoyl ACP n C120ACP + sn-glycerol 3-phosphate(2-) => 1-lauroyl-sn-glycerol 3-phosphate(2-) + Acyl carrier protein  (cytosol)
   Genes: plsB [PP_1520]

693. fatty acyl ACP hydrolase, EC 3.1.2.14
   Decanoyl ACP n C100ACP + H2O => Acyl carrier protein + decanoate + hydron  (cytosol)
   Genes: PP_0922

694. trans 2 decenoyl ACP isomerase
   Trans Dec 2 enoyl acyl carrier protein <=> Cis dec 3 enoyl acyl carrier protein n C101  (cytosol)
   Genes: fabA [PP_4174]

695. catechol 2 3 dioxygenase, EC 1.13.11.2
   4-methylcatechol + dioxygen => hydron + 2 Hydroxy 5 methyl cis cis muconic semialdehyde  (cytosol)
   Genes: pWW0_097

696. 2 hydroxymuconic semi aldehyde p xylene, EC 3.7.1.9
   H2O + 2 Hydroxy 5 methyl cis cis muconic semialdehyde => 2 Hydroxy cis hex 2 4 dienoate + formate + hydron  (cytosol)
   Genes: pWW0_095

697. N Acetyl D glucosamine anhydrous N Acetylmuramyl tetrapeptide amidase
   N Acetyl D glucosamine anhydrous N Acetylmuramyl tetrapeptide + H2O => L alanine D glutamate meso 2 6 diaminoheptanedioate D alanine + N Acetyl D glucosamine anhydrous N Acetylmuramic acid  (cytosol)
   Genes: ampD [PP_0789]

698. tetrapeptide L D carboxypeptidase
   L alanine D glutamate meso 2 6 diaminoheptanedioate D alanine + H2O => L alanine D glutamate meso 2 6 diaminoheptanedioate + D-alanine  (cytosol)
   Genes: PP_4799

699. UDP N acetylmuramateL alanyl gamma D glutamyl meso diaminopimelate ligase
   L alanine D glutamate meso 2 6 diaminoheptanedioate + ATP(4-) + UDP-N-acetyl-alpha-D-muramate(3-) => ADP(3-) + hydron + phosphate + UDP-N-acetyl-alpha-D-muramoyl-L-alanyl-D-gamma-glutamyl-meso-2,6-diaminoheptanedioate(4-)  (cytosol)
   Genes: mpl [PP_0547]

700. UDP N acetylmuramateL alanyl gamma D glutamyl meso diaminopimelate D alanine ligase
   L alanine D glutamate meso 2 6 diaminoheptanedioate D alanine + ATP(4-) + UDP-N-acetyl-alpha-D-muramate(3-) => ADP(3-) + hydron + phosphate + UDP N acetylmuramoylL alanyl D gamma glutamyl meso 2 6 diaminopimelate D alanine  (cytosol)
   Genes: mpl [PP_0547]

701. UDP N acetylmuramoyl L alanyl D gamma glutamyl meso 2 6 diaminopimelate D alanine L D carboxypeptidase
   H2O + UDP N acetylmuramoylL alanyl D gamma glutamyl meso 2 6 diaminopimelate D alanine => D-alanine + UDP-N-acetyl-alpha-D-muramoyl-L-alanyl-D-gamma-glutamyl-meso-2,6-diaminoheptanedioate(4-)  (cytosol)
   Genes: PP_4799

702. N Acetyl D glucosamine anhydrous N Acetylmuramyl beta 1 4 N acetylglucosaminidase
   N Acetyl D glucosamine anhydrous N Acetylmuramic acid + H2O => N-acetyl-D-glucosamine + 1,6-anhydro-N-acetyl-beta-muramate  (cytosol)
   Genes: nagZ [PP_2145]

703. N Acetyl D glucosamine anhydrous N Acetylmuramyl tetrapeptide L D carboxypeptidase
   N Acetyl D glucosamine anhydrous N Acetylmuramyl tetrapeptide + H2O => D-alanine + N Acetyl D glucosamine anhydrous N Acetylmuramyl tripeptide  (cytosol)
   Genes: PP_4799

704. N Acetyl D glucosamine anhydrous N Acetylmuramyl tripeptide amidase
   N Acetyl D glucosamine anhydrous N Acetylmuramyl tripeptide + H2O => L alanine D glutamate meso 2 6 diaminoheptanedioate + N Acetyl D glucosamine anhydrous N Acetylmuramic acid  (cytosol)
   Genes: ampD [PP_0789]

705. N Acetyl D glucosamine anhydrous N Acetylmuramyl tripeptide beta 1 4 N acetylglucosaminidase
   N Acetyl D glucosamine anhydrous N Acetylmuramyl tripeptide + H2O => N-acetyl-D-glucosamine + 1 6 anhydrous N Acetylmuramyl tripeptide  (cytosol)
   Genes: nagZ [PP_2145]

706. anhydrous N Acetylmuramyl tripeptide amidase
   1 6 anhydrous N Acetylmuramyl tripeptide + H2O => L alanine D glutamate meso 2 6 diaminoheptanedioate + 1,6-anhydro-N-acetyl-beta-muramate  (cytosol)
   Genes: ampD [PP_0789]

707. N Acetyl D glucosamine anhydrous N Acetylmuramyl tetrapeptide beta 1 4 N acetylglucosaminidase
   N Acetyl D glucosamine anhydrous N Acetylmuramyl tetrapeptide + H2O => N-acetyl-D-glucosamine + 1 6 anhydrous N Acetylmuramyl tetrapeptide  (cytosol)
   Genes: nagZ [PP_2145]

708. anhydrous N Acetylmuramyl tetrapeptide amidase
   1 6 anhydrous N Acetylmuramyl tetrapeptide + H2O => L alanine D glutamate meso 2 6 diaminoheptanedioate D alanine + 1,6-anhydro-N-acetyl-beta-muramate  (cytosol)
   Genes: ampD [PP_0789]

709. anhydrous N Acetylmuramyl tetrapeptide L D carboxypeptidase
   1 6 anhydrous N Acetylmuramyl tetrapeptide + H2O => D-alanine + 1 6 anhydrous N Acetylmuramyl tripeptide  (cytosol)
   Genes: PP_4799

710. Alginate C5 mannuronate epimerase
   Prealginate KT2440 beta 1 4 linked copolymers of beta D mannuronic acid 5 units <=> Beta 1 4 glycosidic 4 beta D mannuronic 1L guluronic acid  (periplasm)
   Genes: algG [PP_1283]

711. Alginate C5 mannuronate epimerase
   Prealginate KT2440 beta 1 4 linked copolymers of beta D mannuronic acid 5 units <=> Beta 1 4 glycosidic 3 beta D mannuronic 2L guluronic acid  (periplasm)
   Genes: algG [PP_1283]

712. Alginate C5 mannuronate epimerase
   Prealginate KT2440 beta 1 4 linked copolymers of beta D mannuronic acid 5 units <=> Beta 1 4 glycosidic 2 beta D mannuronic 3L guluronic acid  (periplasm)
   Genes: algG [PP_1283]

713. Alginate C5 mannuronate epimerase
   Prealginate KT2440 beta 1 4 linked copolymers of beta D mannuronic acid 5 units <=> Beta 1 4 glycosidic 1 beta D mannuronic 4L guluronic acid  (periplasm)
   Genes: algG [PP_1283]

714. Alginate C5 mannuronate epimerase
   Prealginate KT2440 beta 1 4 linked copolymers of beta D mannuronic acid 5 units <=> Prealginate KT2440 beta 1 4 linked copolymers of bL guluronic acid 5 units  (periplasm)
   Genes: algG [PP_1283]

715. Alginate C5 mannuronate epimerase
   Polymer 5 units of D mannuronate 4 units acetylated <=> Alginate 4 units of acetylated D mannuronate and one unit ofL guluronate  (periplasm)
   Genes: algG [PP_1283]

716. Alginate C5 mannuronate epimerase
   Polymer 5 units of D mannuronate 3 units acetylated <=> Alginate 3 units of acetylated D mannuronate and 2 units ofL guluronate  (periplasm)
   Genes: algG [PP_1283]

717. Alginate C5 mannuronate epimerase
   Polymer 5 units of D mannuronate 2 units acetylated <=> Alginate 2 units of acetylated D mannuronate and 3 units ofL guluronate  (periplasm)
   Genes: algG [PP_1283]

718. Alginate C5 mannuronate epimerase
   Polymer 5 units of D mannuronate 1units acetylated <=> Alginate 1 units of acetylated D mannuronate and 4 units ofL guluronate  (periplasm)
   Genes: algG [PP_1283]

719. alginate lyase, EC 4.2.2.3
   4 H2O + Prealginate KT2440 beta 1 4 linked copolymers of beta D mannuronic acid 5 units => 5 D Mannuronate  (periplasm)
   Genes: algL [PP_1281]

720. alginate lyase, EC 4.2.2.3
   H2O + Prealginate KT2440 beta 1 4 linked copolymers of beta D mannuronic acid 5 units => Dimmer of D mannuronate + Trimmer of D mannuronate  (periplasm)
   Genes: algL [PP_1281]

721. apolipoprotein N acyltransferase phosphatidylethanolamine periplasm
   Applipoprotein + 1,2-dihexadecanoyl-sn-glycero-3-phosphoethanolamine zwitterion => 2-hexadecanoyl-sn-glycero-3-phosphoethanolamine zwitterion + Lipoprotein  (periplasm)
   Genes: lnt [PP_4790] and PP_5226

722. apolipoprotein N acyltransferase phosphatidylethanolamine periplasm
   Applipoprotein + Phosphatidylethanolamine dihexadec 9enoyl n C161 => 2 Acyl sn glycero 3 phosphoethanolamine n C161 + Lipoprotein acylated C161  (periplasm)
   Genes: lnt [PP_4790] and PP_5226

723. apolipoprotein N acyltransferase phosphatidylethanolamine periplasm
   Applipoprotein + 1,2-distearoylphosphatidylethanolamine zwitterion => 2-octadecanoyl-sn-glycero-3-phosphoethanolamine + Lipoprotein acylated C180  (periplasm)
   Genes: lnt [PP_4790] and PP_5226

724. apolipoprotein N acyltransferase phosphatidylethanolamine periplasm
   Applipoprotein + Phosphatidylethanolamine dioctadec 11 enoyl n C181 => 2 Acyl sn glycero 3 phosphoethanolamine n C181 + Lipoprotein acylated C181  (periplasm)
   Genes: lnt [PP_4790] and PP_5226

725. aminopeptidase Ala His, EC 3.4.11.2
   L alaninylhistidine + H2O => L-alanine + L-histidine zwitterion  (cytosol)
   Genes: pepA [PP_0980] or pepN [PP_2017]

726. aminopeptidase Ala Leu, EC 3.4.11.2
   L alaninylleucine + H2O => L-alanine + L-leucine zwitterion  (cytosol)
   Genes: pepA [PP_0980] or pepN [PP_2017]

727. Leucyl tRNA synthetase, EC 6.1.1.4
   ATP(4-) + L-leucine zwitterion + TRNA Leu => adenosine 5'-monophosphate(2-) + L Leucyl tRNA Leu + diphosphate(3-)  (cytosol)
   Genes: leuS [PP_4794]

728. aminopeptidase Ala Thr, EC 3.4.11.2
   L alaninylthreonine + H2O => L-alanine + L-threonine zwitterion  (cytosol)
   Genes: pepA [PP_0980] or pepN [PP_2017]

729. Threonyl tRNA synthetase, EC 6.1.1.3
   ATP(4-) + L-threonine zwitterion + TRNA Thr => adenosine 5'-monophosphate(2-) + diphosphate(3-) + L Threonyl tRNA Thr  (cytosol)
   Genes: thrS [PP_2465]

730. aminopeptidase Ala Trp, EC 3.4.11.2
   L alaninyltryptophan + H2O => L-alanine + L-tryptophan zwitterion  (cytosol)
   Genes: pepA [PP_0980] or pepN [PP_2017]

731. Tryptophanyl tRNA synthetase, EC 6.1.1.2
   ATP(4-) + TRNA Trp + L-tryptophan zwitterion => adenosine 5'-monophosphate(2-) + diphosphate(3-) + L Tryptophanyl tRNA Trp  (cytosol)
   Genes: trpS [PP_1311]

732. aminopeptidase Gly Gln, EC 3.4.11.2
   L glycinylglutamine + H2O => L-glutamine + glycine  (cytosol)
   Genes: pepA [PP_0980] or pepN [PP_2017]

733. glycine oxidase
   glycine + H2O + dioxygen => glyoxylate + hydrogen peroxide + ammonium  (cytosol)
   Genes: thiO [PP_0612]

734. Glycyl tRNA synthetase, EC 6.1.1.14
   ATP(4-) + glycine + TRNA Gly => adenosine 5'-monophosphate(2-) + Glycyl tRNA Gly + diphosphate(3-)  (cytosol)
   Genes: glyS [PP_0060] and glyQ [PP_0061]

735. Phosphoribosylamine---glycine ligase
   ATP(4-) + glycine + 5-phospho-beta-D-ribosylaminium(1-) => ADP(3-) + N(1)-(5-phospho-beta-D-ribosyl)glycinamide(1-) + 2 hydron + phosphate  (cytosol)
   Genes: purD [PP_4823]

736. aminopeptidase Gly Glu, EC 3.4.11.2
   L glycinylglutamate + H2O => L-glutamate(1-) + glycine  (cytosol)
   Genes: pepA [PP_0980] or pepN [PP_2017]

737. aminopeptidase Gly Met, EC 3.4.11.2
   L Glycinylmethionine + H2O => glycine + L-methionine  (cytosol)
   Genes: pepA [PP_0980] or pepN [PP_2017]

738. aminopeptidase Gly Ser, EC 3.4.11.2
   L glycinylserine + H2O => glycine + L-serine  (cytosol)
   Genes: pepA [PP_0980] or pepN [PP_2017]

739. Phosphatidylserine syntase n C160, EC 2.7.8.8
   CDP-dipalmitoyl-sn-glycerol(2-) + L-serine => cytidine 5'-monophosphate(2-) + hydron + Phosphatidylserine dihexadecanoyl n C160  (cytosol)
   Genes: PP_4677 or pssA [PP_3664]

740. Seryl tRNA synthetase, EC 6.1.1.11
   ATP(4-) + L-serine + TRNA Ser => adenosine 5'-monophosphate(2-) + diphosphate(3-) + L Seryl tRNA Ser  (cytosol)
   Genes: serS [PP_4000]

741. Seryl tRNA synthetase selenocystein, EC 6.1.1.11
   ATP(4-) + L-serine + TRNA SeCys => adenosine 5'-monophosphate(2-) + diphosphate(3-) + L Seryl tRNA Sec  (cytosol)
   Genes: serS [PP_4000]

742. selenocysteine synthase, EC 2.9.1.1
   Selenophosphate + L Seryl tRNA Sec => hydron + phosphate + L Selenocysteinyl tRNA Sec  (cytosol)
   Genes: selA [PP_0493]

743. tryptophan synthase (indoleglycerol phosphate)
   (1S,2R)-1-C-(indol-3-yl)glycerol 3-phosphate(2-) + L-serine => glyceraldehyde 3-phosphate(2-) + H2O + L-tryptophan zwitterion  (cytosol)
   Genes: trpA [PP_0082] and trpB [PP_0083]

744. aminopeptidase His Gly, EC 3.4.11.2
   H2O + L histidinylglycine => glycine + L-histidine zwitterion  (cytosol)
   Genes: pepA [PP_0980] or pepN [PP_2017]

745. aminopeptidase His His, EC 3.4.11.2
   H2O + L histidinylhistidine => 2 L-histidine zwitterion  (cytosol)
   Genes: pepA [PP_0980] or pepN [PP_2017]

746. aerobactin Fe loading reaction spontaneous
   aerobactinate(3-) + iron(3+) => Aerobactin  (extracellular space)
   Genes: PP_s0001

747. Arginyl tRNA synthetase, EC 6.1.1.19
   L-argininium(1+) + ATP(4-) + TRNA Arg => adenosine 5'-monophosphate(2-) + L Arginyl tRNA Arg + diphosphate(3-)  (cytosol)
   Genes: argS [PP_5089]

748. Aspartyl tRNA synthetase, EC 6.1.1.12
   L-aspartate(1-) + ATP(4-) + TRNA Asp => adenosine 5'-monophosphate(2-) + L Aspartyl tRNA Asp + diphosphate(3-)  (cytosol)
   Genes: aspS [PP_1213]

749. beta Alaninamide amidohydrolase
   Beta Alaninamide + H2O => beta-alanine + ammonium  (cytosol)
   Genes: ramA [PP_3846] or PP_3844

750. catalase periplasm, EC 1.11.1.6
   2 hydrogen peroxide => 2 H2O + dioxygen  (periplasm)
   Genes: katA [PP_0481] or PP_2887

751. Endo 1 4 D glucanase cellolose, EC 3.2.1.4
   Cellulose n4 repeating units + H2O => 2 cellobiose  (periplasm)
   Genes: bcsZ [PP_2637]

752. carboxymycobactin Fe loading reaction spontaneous
   Carboxymycobactin T R8 carbon final carbon is carboxyl group + iron(3+) => Iron III chelated carboxymycobactin T R8 carbon final carbon is carboxyl group  (extracellular space)
   Genes: PP_s0001

753. Cyanide sulfurtransferase, EC 2.8.1.1
   hydrogen cyanide + Thiosulfate => hydron + sulfite + thiocyanate  (cytosol)
   Genes: glpE [PP_0398] or rhdA [PP_4907] or sseA [PP_5118]

754. D Amino acid dehydrogenase tyr D, EC 1.4.99.1
   FAD + H2O + D Tyrosine => 3-(4-hydroxyphenyl)pyruvate + FADH2(2-) + ammonium  (cytosol)
   Genes: dadA-II [PP_5270] or dadA-I [PP_4434] or dauA [PP_2246]

755. D Amino acid dehydrogenase val D, EC 1.4.99.1
   FAD + H2O + D Valine => 3-methyl-2-oxobutanoate + FADH2(2-) + ammonium  (cytosol)
   Genes: dadA-II [PP_5270] or dadA-I [PP_4434] or dauA [PP_2246]

756. D Amino acid dehydrogenase arg D, EC 1.4.99.1
   D-argininium(1+) + FAD + H2O => 5-guanidino-2-oxopentanoic acid zwitterion + FADH2(2-) + ammonium  (cytosol)
   Genes: dadA-II [PP_5270] or dadA-I [PP_4434] or dauA [PP_2246]

757. D Amino acid dehydrogenase leu D, EC 1.4.99.1
   FAD + H2O + D Leucine => 4-methyl-2-oxopentanoate + FADH2(2-) + ammonium  (cytosol)
   Genes: dadA-II [PP_5270] or dadA-I [PP_4434] or dauA [PP_2246]

758. D Amino acid dehydrogenase D met, EC 1.4.99.1
   FAD + H2O + D-methionine zwitterion => 4-methylthio-2-oxobutanoate + FADH2(2-) + ammonium  (cytosol)
   Genes: dadA-II [PP_5270] or dadA-I [PP_4434] or dauA [PP_2246]

759. D Amino acid dehydrogenase orn D, EC 1.4.99.1
   FAD + H2O + D-ornithinium(1+) => 5-amino-2-oxopentanoic acid zwitterion + FADH2(2-) + ammonium  (cytosol)
   Genes: dadA-II [PP_5270] or dadA-I [PP_4434] or dauA [PP_2246]

760. D Amino acid dehydrogenase pro D, EC 1.4.99.1
   FAD + D-proline => 1-pyrroline-2-carboxylate + FADH2(2-) + hydron  (cytosol)
   Genes: dadA-II [PP_5270] or dadA-I [PP_4434] or dauA [PP_2246]

761. D Amino acid dehydrogenase ser D, EC 1.4.99.1
   FAD + H2O + D-serine => FADH2(2-) + 3-hydroxypyruvate + ammonium  (cytosol)
   Genes: dadA-II [PP_5270] or dadA-I [PP_4434]

762. beta alanine L alanine dipeptidase
   Beta alanylL alanine + H2O => D-alanine + L-alanine  (cytosol)
   Genes: PP_3844

763. beta alanine beta alanine dipeptidase
   Beta alanyl beta alanine + H2O => 2 D-alanine  (cytosol)
   Genes: PP_3844

764. beta alanine L glycine dipeptidase
   Beta alanylL glycine + H2O => D-alanine + glycine  (cytosol)
   Genes: PP_3844

765. beta alanine L leucine dipeptidase
   Beta alanylL leucine + H2O => D-alanine + L-leucine zwitterion  (cytosol)
   Genes: PP_3844

766. 1 4 diguanidinobutane amidinohydrolase, EC 3.5.3.20
   1 4 Diguanidinobutane + H2O => agmatinium(2+) + carbamimidic acid  (cytosol)

767. Asparagine racemase, EC 5.1.1.10
   L-asparagine <=> D Asparagine  (cytosol)
   Genes: alr [PP_3722]

768. Dihydroneopterin monophosphate dephosphorylase
   7,8-dihydroneopterin 3'-phosphate(2-) + H2O => Dihydroneopterin + phosphate  (cytosol)

769. dihydroneopterin aldolase, EC 4.1.2.25
   Dihydroneopterin => 2-amino-6-(hydroxymethyl)-7,8-dihydropteridin-4-ol + (Z)-1,2-ethenediol  (cytosol)
   Genes: folB [PP_0392]

770. Dihydroneopterin epimerase
   Dihydroneopterin <=> 7,8-dihydromonapterin  (cytosol)
   Genes: folB [PP_0392]

771. DsbCglutathione thiotransferase
   Protein disulfide isomerase II oxidized + 2 glutathionate(1-) => Protein disulfide isomerase II reduced + glutathione disulfide(2-)  (periplasm)
   Genes: dsbC [PP_1469]

772. DsbGglutathione thiotransferase
   Periplasmic disulfide isomerasethiol disulphide oxidase oxidized + 2 glutathionate(1-) => Periplasmic disulfide isomerasethiol disulphide oxidase reduced + glutathione disulfide(2-)  (periplasm)
   Genes: dsbG [PP_4237]

773. ectoine hydrolase
   ectoine zwitterion + H2O => N alpha AcetylL 2 4 diaminobutyrate  (cytosol)
   Genes: PP_4432

774. N acetyl diamonbutyric acid acylase
   N alpha AcetylL 2 4 diaminobutyrate + H2O => L-2,4-diaminobutyric acid + acetate + hydron  (cytosol)
   Genes: PP_4423

775. Ferrypyoverdine dissociation reduction
   Ferrypyoverdine <=> iron(2+) + Pyoverdine  (periplasm)

776. Ferrypyoverdine dissociation reduction Pputida specific
   2 Ferrypyoverdine P putida KT2440 specific + pyrroloquinoline quinol(3-) <=> 2 iron(2+) + 2 hydron + pyrroloquinoline quinone(3-) + 2 Pyoverdine P putida specific  (periplasm)

777. alcohol dehydrogenase forward rxn ethanol acetaldehyde, EC 1.1.1.1
   ethanol + pyrroloquinoline quinone(3-) => acetaldehyde + pyrroloquinoline quinol(3-)  (periplasm)
   Genes: pedE [PP_2674]

778. glycol dehydrogenase forward rxn ethanol acetaldehyde
   Glycol + pyrroloquinoline quinone(3-) => (Z)-1,2-ethenediol + pyrroloquinoline quinol(3-)  (periplasm)
   Genes: pedE [PP_2674] or pedH [PP_2679]

779. PhenylethylalcoholPQQ oxidoreductase, EC 1.1.1.90
   Phenylethylalcohol + pyrroloquinoline quinone(3-) => phenylacetaldehyde + pyrroloquinoline quinol(3-)  (periplasm)
   Genes: pedE [PP_2674] or pedH [PP_2679]

780. Ferripyoverdine complex formation
   iron(3+) + Pyoverdine <=> Ferrypyoverdine  (extracellular space)
   Genes: PP_s0001

781. Ferripyoverdine complex formation P putida KT2440 specific
   iron(3+) + Pyoverdine P putida specific <=> Ferrypyoverdine P putida KT2440 specific  (extracellular space)
   Genes: PP_s0001

782. ferrichrome Fe III loading reaction spontaneous
   iron(3+) + Ferrichrome minus Fe III => Ferrichrome  (extracellular space)
   Genes: PP_s0001

783. enterobactin Fe III binding spontaneous
   enterobactin + iron(3+) => Fe enterobactin  (extracellular space)
   Genes: PP_s0001

784. ferroxamine Fe3 loading reaction spontaneous
   iron(3+) + Ferroxamine minus Fe 3 => Ferroxamine  (extracellular space)
   Genes: PP_s0001

785. Gallic acid dioxygenase
   gallate + dioxygen => 2 hydron + 4 oxalomesaconate keto form  (cytosol)
   Genes: glllA [PP_2518]

786. 4 oxalmesaconate isomerase, EC 5.3.3.10
   4 oxalomesaconate keto form <=> 4-carboxylato-2-hydroxyhexa-2,4-dienedioate(3-)  (cytosol)
   Genes: gllD [PP_2513]

787. 4 oxalmesaconate hydratase, EC 4.2.1.80
   H2O + 4-carboxylato-2-hydroxyhexa-2,4-dienedioate(3-) => 4 oxalcitromalate  (cytosol)
   Genes: gllB [PP_2515]

788. 4 oxalcitromalate aldolase, EC 4.1.3.17
   4 oxalcitromalate => oxaloacetate(2-) + pyruvate  (cytosol)
   Genes: gllC [PP_2514]

789. glycogen synthase ADPGlc 4 units, EC 2.4.1.21
   4 ADP alpha-D-glucoside(2-) => 4 ADP(3-) + Glycogen 4 units linear glucan + 4 hydron  (cytosol)
   Genes: glgA [PP_4050]

790. 1 4 alpha glucan branching enzyme glyg4n bglyg4n, EC 2.4.1.18
   Glycogen 4 units linear glucan => Branching glycogen 4 units  (cytosol)
   Genes: glgB [PP_4058]

791. glycogen phosphorylase 4 units, EC 2.4.1.1
   Branching glycogen 4 units + 4 phosphate => 4 D-glucopyranose 1-phosphate(2-)  (cytosol)
   Genes: glgP [PP_5041]

792. 1 4 alpha glucan branching enzyme glyg4n bglyg4n
   Branching glycogen 4 units => Glycogen 4 units linear glucan  (cytosol)
   Genes: glgX [PP_4055]

793. glycogen phosphorylase 4 units, EC 2.4.1.1
   Glycogen 4 units linear glucan + 4 phosphate => 4 D-glucopyranose 1-phosphate(2-)  (cytosol)
   Genes: glgP [PP_5041]

794. isoamylase, EC 3.2.1.68
   Branching glycogen 4 units + H2O => Maltotetraose  (cytosol)
   Genes: glgX [PP_4055]

795. maltooligosyltrehalose synthase maltotetraose
   Maltotetraose => Maltosyltrehalose  (cytosol)
   Genes: treY [PP_4053]

796. maltooligosyltrehalose trehalohydrolase maltosyltrehalose
   H2O + Maltosyltrehalose => maltose + alpha,alpha-trehalose  (cytosol)
   Genes: treZ [PP_4051]

797. maltokinase
   ATP(4-) + maltose => ADP(3-) + hydron + Maltose 1 phosphate  (cytosol)
   Genes: treSB [PP_4059]

798. maltosyltransferase 4 units specific
   2 Maltose 1 phosphate => Glycogen 4 units linear glucan + 2 phosphate  (cytosol)
   Genes: glgE [PP_4060]